KBase model GCF_001465295.1: Fatty acid biosynthesis
Organism: Pseudoalteromonas translucida KMM 520
29 reactions and 19 genes.
The model file names no subsystems; reactions are grouped by the subsystem or pathway that their identifiers have in BiGG, VMH, KEGG or MetaCyc, so a group may be only a fragment of its pathway.

- ATP + H2CO3 + Holo-[carboxylase] <=> ADP + Phosphate + H+ + Carboxybiotin-carboxyl-carrier protein in the cytosol. biotin-carboxyl-carrier-protein:carbon-dioxide ligase (ADP-forming) (EC 6.3.4.14), encoded by PTRA_RS15130 and PTRA_RS01310 and PTRA_RS01315. KEGG R04385.
- NADH + 2 H+ + (2E)-Dodecenoyl-[acp] => NAD + Dodecanoyl-ACP in the cytosol. Dodecanoyl-[acyl-carrier protein]:malonyl-CoA C-acyltransferase(decarboxylating, oxoacyl- and enoyl-reducing) (EC 1.3.1.9, 2.3.1.86), encoded by PTRA_RS04455. KEGG R04724.
- Dodecanoyl-ACP + Malonyl-acyl-carrierprotein- => CO2 + 3-oxotetradecanoyl-acp + ACP in the cytosol. dodecanoyl-[acyl-carrier-protein]:malonyl-[acyl-carrier-protein] C-acyltransferase (decarboxylating) (EC 2.3.1.179, 2.3.1.180, 2.3.1.41), encoded by (PTRA_RS17430 and PTRA_RS09595) or PTRA_RS11140. KEGG R04726.
- NADP + HMA <=> NADPH + 3-oxotetradecanoyl-acp in the cytosol. (3R)-3-Hydroxytetradecanoyl-[acyl-carrier-protein]:NADP+ oxidoreductase (EC 1.1.1.100, 2.3.1.85, 2.3.1.86), encoded by PTRA_RS09605 and PTRA_RS10020 and PTRA_RS04530 and PTRA_RS09305 and PTRA_RS18385. KEGG R04566.
- CoA + H+ + hexadecanoyl-acp <=> Palmitoyl-CoA + ACP in the cytosol. [Acyl-carrier-protein] acetyltransferase, encoded by PTRA_RS09610.
- H+ + Malonyl-CoA + ACP <=> CoA + Malonyl-acyl-carrierprotein- in the cytosol. Malonyl-CoA:[acyl-carrier-protein] S-malonyltransferase (EC 2.3.1.39, 2.3.1.85, 2.3.1.86), encoded by PTRA_RS09610. KEGG R01626.
- Butyryl-ACP + Malonyl-acyl-carrierprotein- => CO2 + 3-Oxohexanoyl-[acp] + ACP in the cytosol. butyryl-[acyl-carrier protein]:malonyl-[acyl-carrier-protein] C-acyltransferase (decarboxylating) (EC 2.3.1.179, 2.3.1.180, 2.3.1.41), encoded by (PTRA_RS17430 and PTRA_RS09595) or PTRA_RS11140. KEGG R04952.
- NADP + D-3-Hydroxyhexanoyl-[acp] <=> NADPH + 3-Oxohexanoyl-[acp] in the cytosol. (3R)-3-Hydroxyhexanoyl-[acyl-carrier-protein]:NADP+ oxidoreductase (EC 1.1.1.100, 2.3.1.85, 2.3.1.86), encoded by PTRA_RS09605 and PTRA_RS10020 and PTRA_RS04530 and PTRA_RS09305 and PTRA_RS18385. KEGG R04953.
- Acetyl-CoA + ACP <=> CoA + Acetyl-ACP in the cytosol. acetyl-CoA:[acyl-carrier-protein] S-acetyltransferase (EC 2.3.1.179, 2.3.1.180, 2.3.1.38), encoded by PTRA_RS17430 and PTRA_RS09595. KEGG R01624.
- Malonyl-acyl-carrierprotein- + Acetyl-ACP => CO2 + Acetoacetyl-ACP + ACP in the cytosol. Acyl-[acyl-carrier-protein]:malonyl-[acyl-carrier-protein] C-acyltransferase (decarboxylating) (EC 2.3.1.179, 2.3.1.180, 2.3.1.41), encoded by (PTRA_RS17430 and PTRA_RS09595) or PTRA_RS11140. KEGG R04355.
- NADP + (R)-3-Hydroxybutanoyl-[acyl-carrier protein] <=> NADPH + Acetoacetyl-ACP in the cytosol. (3R)-3-Hydroxybutanoyl-[acyl-carrier protein]:NADP+ oxidoreductase (EC 1.1.1.100, 2.3.1.85, 2.3.1.86), encoded by PTRA_RS09605 and PTRA_RS10020 and PTRA_RS04530 and PTRA_RS09305 and PTRA_RS18385. KEGG R04533.
- H2O + 2 NADP + CO2 + Myristoyl-ACP + ACP => 2 NADPH + 2 H+ + Dodecanoyl-ACP + Malonyl-acyl-carrierprotein- in the cytosol. fatty-acyl-ACP synthase (n-C14:0ACP), mitochondrial, no gene assigned.
- H+ + Hexanoyl-ACP + Malonyl-acyl-carrierprotein- => CO2 + 3-oxooctanoyl-acp + ACP in the cytosol. hexanoyl-[acyl-carrier protein]:malonyl-[acyl-carrier-protein] C-acyltransferase (decarboxylating) (EC 2.3.1.179, 2.3.1.180, 2.3.1.41), encoded by (PTRA_RS17430 and PTRA_RS09595) or PTRA_RS11140. KEGG R04957.
- NADP + (R)-3-Hydroxyoctanoyl-[acyl-carrier protein] <=> NADPH + H+ + 3-oxooctanoyl-acp in the cytosol. (3R)-3-Hydroxyoctanoyl-[acyl-carrier-protein]:NADP+ oxidoreductase (EC 1.1.1.100, 2.3.1.85, 2.3.1.86), encoded by PTRA_RS09605 and PTRA_RS10020 and PTRA_RS04530 and PTRA_RS09305 and PTRA_RS18385. KEGG R04536.
- Decanoyl-ACP + Malonyl-acyl-carrierprotein- => CO2 + 3-oxododecanoyl-acp + ACP in the cytosol. Decanoyl-[acyl-carrier protein]:malonyl-[acyl-carrier-protein] C-acyltransferase (decarboxylating) (EC 2.3.1.179, 2.3.1.180, 2.3.1.41), encoded by (PTRA_RS17430 and PTRA_RS09595) or PTRA_RS11140. KEGG R04963.
- NADP + D-3-Hydroxydodecanoyl-[acp] <=> NADPH + 3-oxododecanoyl-acp in the cytosol. (3R)-3-Hydroxydodecanoyl-[acyl-carrier-protein]:NADP+ oxidoreductase (EC 1.1.1.100, 2.3.1.85, 2.3.1.86), encoded by PTRA_RS09605 and PTRA_RS10020 and PTRA_RS04530 and PTRA_RS09305 and PTRA_RS18385. KEGG R04964.
- Myristoyl-ACP + Malonyl-acyl-carrierprotein- => CO2 + 3-oxohexadecanoyl-acp + ACP in the cytosol. Tetradecanoyl-[acyl-carrier protein]:malonyl-[acyl-carrier-protein] C-acyltransferase (decarboxylating) (EC 2.3.1.179, 2.3.1.180, 2.3.1.41), encoded by (PTRA_RS17430 and PTRA_RS09595) or PTRA_RS11140. KEGG R04968.
- NADP + R-3-hydroxypalmitoyl-acyl-carrierprotein- <=> NADPH + 3-oxohexadecanoyl-acp in the cytosol. (3R)-3-Hydroxypalmitoyl-[acyl-carrier-protein]:NADP+ oxidoreductase (EC 1.1.1.100, 2.3.1.85, 2.3.1.86), encoded by PTRA_RS09605 and PTRA_RS10020 and PTRA_RS04530 and PTRA_RS09305 and PTRA_RS18385. KEGG R04543.
- Octanoyl-ACP + Malonyl-acyl-carrierprotein- => CO2 + 3-oxodecanoyl-acp + ACP in the cytosol. Octanoyl-[acyl-carrier protein]:malonyl-[acyl-carrier-protein] C-acyltransferase (decarboxylating) (EC 2.3.1.179, 2.3.1.180, 2.3.1.41), encoded by (PTRA_RS17430 and PTRA_RS09595) or PTRA_RS11140. KEGG R04960.
- NADP + (R)-3-Hydroxydecanoyl-[acyl-carrier protein] <=> NADPH + H+ + 3-oxodecanoyl-acp in the cytosol. (3R)-3-Hydroxydecanoyl-[acyl-carrier-protein]:NADP+ oxidoreductase (EC 1.1.1.100, 2.3.1.85, 2.3.1.86), encoded by PTRA_RS09605 and PTRA_RS10020 and PTRA_RS04530 and PTRA_RS09305 and PTRA_RS18385. KEGG R04534.
- NADH + 2 H+ + (2E)-Decenoyl-[acp] => NAD + Decanoyl-ACP in the cytosol. Decanoyl-[acyl-carrier protein]:malonyl-CoA C-acyltransferase(decarboxylating, oxoacyl- and enoyl-reducing) (EC 1.3.1.9, 2.3.1.86), encoded by PTRA_RS04455. KEGG R04961.
- NADH + 2 H+ + But-2-enoyl-[acyl-carrier protein] => NAD + Butyryl-ACP in the cytosol. Butyryl-[acyl-carrier protein]:malonyl-CoA C-acyltransferase(decarboxylating, oxoacyl- and enoyl-reducing) (EC 1.3.1.9, 2.3.1.86), encoded by PTRA_RS04455. KEGG R04429.
- NADH + H+ + (2E)-Octadecenoyl-[acp] <=> NAD + Stearoyl-[acyl-carrier protein] in the cytosol. rxn07579 (EC 1.3.1.-, 1.3.1.9), encoded by PTRA_RS04455. KEGG R07765.
- ATP + CoA + hexadecenoate => PPi + AMP + Hexadecenoyl-CoA in the cytosol. fatty-acid--CoA ligase (hexadecenoate), peroxisomal, encoded by PTRA_RS11275 and PTRA_RS07580 and PTRA_RS18485 and PTRA_RS02190 and PTRA_RS11285 and PTRA_RS09500.
- NADH + H+ + (2E)-Octenoyl-[acp] => NAD + Octanoyl-ACP in the cytosol. Octanoyl-[acyl-carrier protein]:malonyl-CoA C-acyltransferase(decarboxylating, oxoacyl- and enoyl-reducing) (EC 1.3.1.9, 2.3.1.86), encoded by PTRA_RS04455. KEGG R04958.
- ATP + CoA + Palmitate => PPi + AMP + H+ + Palmitoyl-CoA in the cytosol. Palmitate:CoA ligase (AMP-forming) (EC 6.2.1.3), encoded by PTRA_RS11275 and PTRA_RS07580 and PTRA_RS18485 and PTRA_RS02190 and PTRA_RS09500 and PTRA_RS11285. KEGG R01280.
- NADH + H+ + (2E)-Hexadecenoyl-[acp] => NAD + hexadecanoyl-acp in the cytosol. Hexadecanoyl-[acyl-carrier protein]:malonyl-CoA C-acyltransferase(decarboxylating, oxoacyl- and enoyl-reducing) (EC 1.3.1.9, 2.3.1.86), encoded by PTRA_RS04455. KEGG R04969.
- NADH + 2 H+ + (2E)-Tetradecenoyl-[acp] => NAD + Myristoyl-ACP in the cytosol. Tetradecanoyl-[acyl-carrier protein]:malonyl-CoA C-acyltransferase(decarboxylating, oxoacyl- and enoyl-reducing) (EC 1.3.1.9, 2.3.1.86), encoded by PTRA_RS04455. KEGG R04966.
- NADH + H+ + (2E)-Hexenoyl-[acp] => NAD + Hexanoyl-ACP in the cytosol. Hexanoyl-[acyl-carrier protein]:malonyl-CoA C-acyltransferase(decarboxylating, oxoacyl- and enoyl-reducing) (EC 1.3.1.9, 2.3.1.86), encoded by PTRA_RS04455. KEGG R04955.

Genes: PTRA_RS17430, PTRA_RS09595, PTRA_RS11140, PTRA_RS15130, PTRA_RS01310, PTRA_RS01315, PTRA_RS04455, PTRA_RS09610, PTRA_RS09605, PTRA_RS10020, PTRA_RS04530, PTRA_RS09305, PTRA_RS18385, PTRA_RS11275, PTRA_RS07580, PTRA_RS18485, PTRA_RS02190, PTRA_RS11285, PTRA_RS09500